# Valine, leucine and isoleucine degradation - Brucella abortus bv. 6 870
KEGG pathway babr00280
Organism: Brucella abortus bv. 6 870 (Prokaryotes > Bacteria > Alphaproteobacteria > Brucella)
Genes are placed on KEGG's reference pathway by orthology. The organism may not use every step.
Class: Metabolism > Amino acid metabolism

[Leucine degradation, leucine => acetoacetate + acetyl-CoA (module M00036, complete in this genome)]
1. L-Leucine <=> 4-Methyl-2-oxopentanoate. L-Leucine + 2-Oxoglutarate <=> 4-Methyl-2-oxopentanoate + L-Glutamate (R01090, EC 2.6.1.42). Catalysed by branched-chain amino acid aminotransferase: DO74_2963.
2. 4-Methyl-2-oxopentanoate + Enzyme N6-(lipoyl)lysine => [Dihydrolipoyllysine-residue (2-methylpropanoyl)transferase] S-(3-methylbutanoyl)dihydrolipoyllysine. 4-Methyl-2-oxopentanoate + Thiamin diphosphate <=> 3-Methyl-1-hydroxybutyl-ThPP + CO2 (R07601, EC 1.2.4.4). Catalysed by 2-oxoisovalerate dehydrogenase E1 component subunit alpha: bkdA1 (DO74_3099); 2-oxoisovalerate dehydrogenase E1 component subunit beta: bkdA2 (DO74_3098); 2-oxoisovalerate dehydrogenase E1 component: DO74_2410, DO74_2567. Then: 3-Methyl-1-hydroxybutyl-ThPP + Enzyme N6-(lipoyl)lysine <=> [Dihydrolipoyllysine-residue (2-methylpropanoyl)transferase] S-(3-methylbutanoyl)dihydrolipoyllysine + Thiamin diphosphate (R07602, EC 1.2.4.4). Catalysed by 2-oxoisovalerate dehydrogenase E1 component subunit alpha: bkdA1; 2-oxoisovalerate dehydrogenase E1 component subunit beta: bkdA2; 2-oxoisovalerate dehydrogenase E1 component: DO74_2410, DO74_2567.
3. [Dihydrolipoyllysine-residue (2-methylpropanoyl)transferase] S-(3-methylbutanoyl)dihydrolipoyllysine => 3-Methylbutanoyl-CoA + Enzyme N6-(dihydrolipoyl)lysine. 3-Methylbutanoyl-CoA + Enzyme N6-(dihydrolipoyl)lysine <=> CoA + [Dihydrolipoyllysine-residue (2-methylpropanoyl)transferase] S-(3-methylbutanoyl)dihydrolipoyllysine (R04097, EC 2.3.1.168). Catalysed by 2-oxoisovalerate dehydrogenase E2 component (dihydrolipoyl transacylase): bkdB (DO74_3097).
4. Enzyme N6-(dihydrolipoyl)lysine => Enzyme N6-(lipoyl)lysine. Enzyme N6-(dihydrolipoyl)lysine + NAD+ <=> Enzyme N6-(lipoyl)lysine + NADH + H+ (R07618, EC 1.8.1.4). Catalysed by dihydrolipoyl dehydrogenase: lpdA (DO74_26), lpdA (DO74_3095), lpdA (DO74_758).
5. From the product of step 3: 3-Methylbutanoyl-CoA => 3-Methylcrotonyl-CoA. 3-Methylbutanoyl-CoA + FAD <=> 3-Methylcrotonyl-CoA + FADH2 (R04095, EC 1.3.8.4, 1.3.8.7). Catalysed by acyl-CoA dehydrogenase: DO74_2842; isovaleryl-CoA dehydrogenase: DO74_1843.
6. 3-Methylcrotonyl-CoA => 3-Methylglutaconyl-CoA. ATP + 3-Methylcrotonyl-CoA + HCO3- <=> ADP + Orthophosphate + 3-Methylglutaconyl-CoA (R04138, EC 6.4.1.4). Catalysed by 3-methylcrotonyl-CoA carboxylase alpha subunit: DO74_1845; 3-methylcrotonyl-CoA carboxylase beta subunit: DO74_1844.
7. 3-Methylglutaconyl-CoA <=> (S)-3-Hydroxy-3-methylglutaryl-CoA. (S)-3-Hydroxy-3-methylglutaryl-CoA <=> 3-Methylglutaconyl-CoA + H2O (R02085, EC 4.2.1.18). Catalysed by methylglutaconyl-CoA hydratase: DO74_1847.
8. (S)-3-Hydroxy-3-methylglutaryl-CoA => Acetoacetate. (S)-3-Hydroxy-3-methylglutaryl-CoA <=> Acetyl-CoA + Acetoacetate (R01360, EC 4.1.3.4). Catalysed by hydroxymethylglutaryl-CoA lyase: DO74_1846.

[Propanoyl-CoA metabolism, propanoyl-CoA => succinyl-CoA (module M00741, complete in this genome)]
1. Propanoyl-CoA => (S)-Methylmalonyl-CoA. ATP + Propanoyl-CoA + HCO3- <=> ADP + Orthophosphate + (S)-Methylmalonyl-CoA (R01859, EC 6.4.1.3). Catalysed by propionyl-CoA carboxylase alpha subunit: pccA (DO74_701); propionyl-CoA carboxylase beta subunit: pccB (DO74_702).
2. (S)-Methylmalonyl-CoA <=> (R)-Methylmalonyl-CoA. (R)-Methylmalonyl-CoA <=> (S)-Methylmalonyl-CoA (R02765, EC 5.1.99.1). Catalysed by methylmalonyl-CoA/ethylmalonyl-CoA epimerase: mce (DO74_1054).
3. (R)-Methylmalonyl-CoA <=> Succinyl-CoA (R00833, EC 5.4.99.2). Catalysed by methylmalonyl-CoA mutase: DO74_699.

[Further reactions]
3-Methyl-2-oxobutanoic acid + Thiamin diphosphate => 2-Methyl-1-hydroxypropyl-ThPP. 3-Methyl-2-oxobutanoic acid + Thiamin diphosphate <=> 2-Methyl-1-hydroxypropyl-ThPP + CO2 (R07599, EC 1.2.4.4). Catalysed by 2-oxoisovalerate dehydrogenase E1 component subunit alpha: bkdA1; 2-oxoisovalerate dehydrogenase E1 component subunit beta: bkdA2; 2-oxoisovalerate dehydrogenase E1 component: DO74_2410, DO74_2567.
2-Methyl-1-hydroxypropyl-ThPP + Enzyme N6-(lipoyl)lysine <=> [Dihydrolipoyllysine-residue (2-methylpropanoyl)transferase] S-(2-methylpropanoyl)dihydrolipoyllysine + Thiamin diphosphate (R07600, EC 1.2.4.4). Catalysed by 2-oxoisovalerate dehydrogenase E1 component subunit alpha: bkdA1; 2-oxoisovalerate dehydrogenase E1 component subunit beta: bkdA2; 2-oxoisovalerate dehydrogenase E1 component: DO74_2410, DO74_2567.
(S)-3-Methyl-2-oxopentanoic acid + Thiamin diphosphate => 2-Methyl-1-hydroxybutyl-ThPP. (S)-3-Methyl-2-oxopentanoic acid + Thiamin diphosphate <=> 2-Methyl-1-hydroxybutyl-ThPP + CO2 (R07603, EC 1.2.4.4). Catalysed by 2-oxoisovalerate dehydrogenase E1 component subunit alpha: bkdA1; 2-oxoisovalerate dehydrogenase E1 component subunit beta: bkdA2; 2-oxoisovalerate dehydrogenase E1 component: DO74_2410, DO74_2567.
Enzyme N6-(lipoyl)lysine + 2-Methyl-1-hydroxybutyl-ThPP => [Dihydrolipoyllysine-residue (2-methylpropanoyl)transferase] S-(2-methylbutanoyl)dihydrolipoyllysine + Thiamin diphosphate. 2-Methyl-1-hydroxybutyl-ThPP + Enzyme N6-(lipoyl)lysine <=> [Dihydrolipoyllysine-residue (2-methylpropanoyl)transferase] S-(2-methylbutanoyl)dihydrolipoyllysine + Thiamin diphosphate (R07604, EC 1.2.4.4). Catalysed by 2-oxoisovalerate dehydrogenase E1 component subunit alpha: bkdA1; 2-oxoisovalerate dehydrogenase E1 component subunit beta: bkdA2; 2-oxoisovalerate dehydrogenase E1 component: DO74_2410, DO74_2567.
[Dihydrolipoyllysine-residue (2-methylpropanoyl)transferase] S-(2-methylbutanoyl)dihydrolipoyllysine => (S)-2-Methylbutanoyl-CoA + Enzyme N6-(dihydrolipoyl)lysine. (S)-2-Methylbutanoyl-CoA + Enzyme N6-(dihydrolipoyl)lysine <=> CoA + [Dihydrolipoyllysine-residue (2-methylpropanoyl)transferase] S-(2-methylbutanoyl)dihydrolipoyllysine (R03174, EC 2.3.1.168). Catalysed by 2-oxoisovalerate dehydrogenase E2 component (dihydrolipoyl transacylase): bkdB.
(S)-2-Methylbutanoyl-CoA => 2-Methylbut-2-enoyl-CoA. (S)-2-Methylbutanoyl-CoA + Acceptor <=> 2-Methylbut-2-enoyl-CoA + Reduced acceptor (R03172, EC 1.3.8.1, 1.3.8.7). Catalysed by butyryl-CoA dehydrogenase: DO74_3167; acyl-CoA dehydrogenase: DO74_2842.
2-Methylbut-2-enoyl-CoA => (2S,3S)-3-Hydroxy-2-methylbutanoyl-CoA. (2S,3S)-3-Hydroxy-2-methylbutanoyl-CoA <=> 2-Methylbut-2-enoyl-CoA + H2O (R04204, EC 4.2.1.17). Catalysed by enoyl-CoA hydratase: DO74_1861, DO74_2564; 3-hydroxyacyl-CoA dehydrogenase / enoyl-CoA hydratase / 3-hydroxybutyryl-CoA epimerase: DO74_2846.
(2S,3S)-3-Hydroxy-2-methylbutanoyl-CoA <=> 2-Methylacetoacetyl-CoA. (2S,3S)-3-Hydroxy-2-methylbutanoyl-CoA + NAD+ <=> 2-Methylacetoacetyl-CoA + NADH + H+ (R04203, EC 1.1.1.35). Catalysed by 3-hydroxyacyl-CoA dehydrogenase / enoyl-CoA hydratase / 3-hydroxybutyryl-CoA epimerase: DO74_2846.
Acetyl-CoA <=> Acetoacetyl-CoA. 2 Acetyl-CoA <=> CoA + Acetoacetyl-CoA (R00238, EC 2.3.1.9). Catalysed by acetyl-CoA C-acetyltransferase: phbA (DO74_162), DO74_2845, DO74_3166.
[Dihydrolipoyllysine-residue (2-methylpropanoyl)transferase] S-(2-methylpropanoyl)dihydrolipoyllysine => 2-Methylpropanoyl-CoA + Enzyme N6-(dihydrolipoyl)lysine. 2-Methylpropanoyl-CoA + Enzyme N6-(dihydrolipoyl)lysine <=> CoA + [Dihydrolipoyllysine-residue (2-methylpropanoyl)transferase] S-(2-methylpropanoyl)dihydrolipoyllysine (R02662, EC 2.3.1.168). Catalysed by 2-oxoisovalerate dehydrogenase E2 component (dihydrolipoyl transacylase): bkdB.
2-Methylpropanoyl-CoA => 2-Methylprop-2-enoyl-CoA. 2-Methylpropanoyl-CoA + Acceptor <=> 2-Methylprop-2-enoyl-CoA + Reduced acceptor (R02661, EC 1.3.8.1, 1.3.8.7). Catalysed by butyryl-CoA dehydrogenase: DO74_3167; acyl-CoA dehydrogenase: DO74_2842.
2-Methylprop-2-enoyl-CoA => (S)-3-Hydroxyisobutyryl-CoA. 2-Methylprop-2-enoyl-CoA + H2O <=> (S)-3-Hydroxyisobutyryl-CoA (R04224, EC 4.2.1.17). Catalysed by enoyl-CoA hydratase: DO74_1861, DO74_2564; 3-hydroxyacyl-CoA dehydrogenase / enoyl-CoA hydratase / 3-hydroxybutyryl-CoA epimerase: DO74_2846.
(S)-3-Hydroxyisobutyrate <=> (S)-Methylmalonate semialdehyde. (S)-3-Hydroxyisobutyrate + NAD+ <=> (S)-Methylmalonate semialdehyde + NADH + H+ (R05066, EC 1.1.1.31). Catalysed by 3-hydroxyisobutyrate dehydrogenase: mmsB (DO74_582).
(S)-Methylmalonate semialdehyde => Methylmalonate. (S)-Methylmalonate semialdehyde + NAD+ + H2O <=> Methylmalonate + NADH + H+ (R03869, EC 1.2.1.3). Catalysed by aldehyde dehydrogenase (NAD+): DO74_1665, DO74_2633, aldA (DO74_2958).
3-Methylcrotonyl-CoA <=> 3-Hydroxyisovaleryl-CoA. 3-Hydroxyisovaleryl-CoA <=> 3-Methylcrotonyl-CoA + H2O (R04137, EC 4.2.1.17). Catalysed by enoyl-CoA hydratase: DO74_1861, DO74_2564; 3-hydroxyacyl-CoA dehydrogenase / enoyl-CoA hydratase / 3-hydroxybutyryl-CoA epimerase: DO74_2846.
Acetoacetate => Acetoacetyl-CoA. ATP + Acetoacetate + CoA <=> AMP + Diphosphate + Acetoacetyl-CoA (R01357, EC 6.2.1.16). Catalysed by acetoacetyl-CoA synthetase: DO74_1842.
L-Valine <=> 3-Methyl-2-oxobutanoic acid. L-Valine + 2-Oxoglutarate <=> 3-Methyl-2-oxobutanoic acid + L-Glutamate (R01214, EC 2.6.1.42). Catalysed by branched-chain amino acid aminotransferase: DO74_2963.
2-Methyl-3-oxopropanoate => Propanoyl-CoA. 2-Methyl-3-oxopropanoate + CoA + NAD+ <=> Propanoyl-CoA + CO2 + NADH + H+ (R00922, EC 1.2.1.27). Catalysed by malonate-semialdehyde dehydrogenase (acetylating) / methylmalonate-semialdehyde dehydrogenase: mmsA (DO74_110).
L-Isoleucine <=> (S)-3-Methyl-2-oxopentanoic acid. L-Isoleucine + 2-Oxoglutarate <=> (S)-3-Methyl-2-oxopentanoic acid + L-Glutamate (R02199, EC 2.6.1.42). Catalysed by branched-chain amino acid aminotransferase: DO74_2963.
L-3-Aminoisobutanoate <=> (S)-Methylmalonate semialdehyde. L-Alanine + (S)-Methylmalonate semialdehyde <=> Pyruvate + L-3-Aminoisobutanoate (R04187, EC 2.6.1.18). Catalysed by beta-alanine--pyruvate transaminase: DO74_2721.

[Modules complete in this genome]
Leucine degradation, leucine => acetoacetate + acetyl-CoA (M00036)
Propanoyl-CoA metabolism, propanoyl-CoA => succinyl-CoA (M00741)
